Vitamin B6 metabolism in Secundilactobacillus paracollinoides
Subsystem of KBase model GCF_001702175.1, a genome-scale metabolic model of Secundilactobacillus paracollinoides. It holds 9 reactions and 7 genes.
The model file names no subsystems; reactions are grouped by the subsystem or pathway that their identifiers have in BiGG, VMH, KEGG or MetaCyc, so a group may be only a fragment of its pathway.

- H2O + NAD + D-Erythrose4-phosphate → NADH + 2 H+ + 4-Phosphoerythronate in the cytosol. D-erythrose 4-phosphate:NAD+ oxidoreductase (EC 1.2.1.72), encoded by AYR62_RS02880 and AYR62_RS03440.
- ATP + Pyridoxal ⇌ ADP + Pyridoxal phosphate + H+ in the cytosol. ATP:pyridoxal 5'-phosphotransferase (EC 2.7.1.35), encoded by AYR62_RS02105.
- H2O + 4-(Phosphonooxy)-threonine → Phosphate + 4-Hydroxy-L-threonine in the cytosol. O-Phospho-4-hydroxy-L-threonine phospho-lyase (adding water) (EC 4.2.3.1), encoded by AYR62_RS15315.
- ATP + Pyridoxol ⇌ ADP + H+ + Pyridoxine phosphate in the cytosol. ATP:pyridoxine 5'-phosphotransferase (EC 2.7.1.-, 2.7.1.35), encoded by AYR62_RS02105.
- O2 + Pyridoxine phosphate → Pyridoxal phosphate + H2O2 in the cytosol. Pyridoxine 5-phosphate:oxygen oxidoreductase (deaminating) (EC 1.4.3.5), encoded by AYR62_RS10425.
- ATP + PM ⇌ ADP + H+ + Pyridoxamine phosphate in the cytosol. ATP:pyridoxal 5'-phosphotransferase (EC 2.7.1.35), encoded by AYR62_RS02105.
- H2O + O2 + Pyridoxamine phosphate → NH3 + Pyridoxal phosphate + H2O2 in the cytosol. Pyridoxamine-5'-phosphate:oxygen oxidoreductase (deaminating) (EC 1.4.3.5), encoded by AYR62_RS10425.
- L-Glutamine + Glyceraldehyde3-phosphate + D-Ribulose5-phosphate → 3 H2O + Phosphate + Pyridoxal phosphate + L-Glutamate + H+ in the cytosol. Pyridoxal 5-phosphate synthase, encoded by AYR62_RS09785.
- 2-Oxoglutarate + 4-(Phosphonooxy)-threonine ⇌ L-Glutamate + 2-Oxo-3-hydroxy-4-phosphobutanoate in the cytosol. O-Phospho-4-hydroxy-L-threonine:2-oxoglutarate aminotransferase (EC 2.6.1.52), encoded by AYR62_RS10375.

Genes: AYR62_RS02880, AYR62_RS03440, AYR62_RS10425, AYR62_RS02105, AYR62_RS15315, AYR62_RS09785, AYR62_RS10375